CoA synthesis in Staphylococcus aureus subsp aureus M899
Subsystem of AGORA2 Staphylococcus aureus subsp aureus M899, a genome-scale metabolic model of Staphylococcus aureus subsp aureus M899, version 2.01. It holds 11 reactions and 10 genes.

- apoprotein + CoA -> acyl carrier protein + H+ + adenosine 3,5-bismonophosphate(4-) in the cytosol. acyl-carrier protein synthase (EC 2.7.8.7), encoded by SAWG_RS16150.
- 3-methyl-2-oxobutanoate + H2O + 5,10-Methylenetetrahydrofolate -> 2-Dehydropantoate + 5,6,7,8-Tetrahydrofolate in the cytosol. 3-methyl-2-oxobutanoate hydroxymethyltransferase (EC 2.1.2.11), encoded by 585159.3.73.peg.
- 2-Dehydropantoate + H+ + NADPH -> NADP+ + (R)-Pantoate in the cytosol. 2-dehydropantoate 2-reductase (EC 1.1.1.169), encoded by 585159.3.2556.peg or 585159.3.74.peg.
- beta-alanine + ATP + (R)-Pantoate -> AMP + H+ + (R)-Pantothenate + Diphosphate in the cytosol. pantothenate synthase (EC 6.3.2.1), encoded by 585159.3.72.peg.
- ATP + (R)-Pantothenate -> D-4-Phosphopantothenate + ADP + H+ in the cytosol. Pantothenate Kinase (EC 2.7.1.33), encoded by 585159.3.2230_8.peg.
- D-4-Phosphopantothenate + ATP + L-cysteine -> N-((R)-4-Phosphopantothenoyl)-L-cysteine + AMP + H+ + Diphosphate in the cytosol. Phosphopantothenate-Cysteine Ligase (EC 6.3.2.-, 6.3.2.5), encoded by SAWG_RS11560.
- N-((R)-4-Phosphopantothenoyl)-L-cysteine + H+ -> CO2 + Pantetheine 4-phosphate in the cytosol. Phosphopantothenoylcysteine Decarboxylase (EC 4.1.1.36), encoded by 585159.3.1261.peg.
- ATP + H+ + Pantetheine 4-phosphate -> Dephospho-CoA + Diphosphate in the cytosol. Phosphopantetheine Adenylyltransferase (Ec 2.7.7.3), encoded by 585159.3.1177_15.peg.
- ATP + Dephospho-CoA -> ADP + CoA + H+ in the cytosol. Dephospho Coenzyme A Kinase (EC 2.7.1.24), encoded by 585159.3.1756_12.peg.
- ATP + pantetheine <-> ADP + H+ + Pantetheine 4-phosphate in the cytosol. ATP:Pantothenate 4-Phosphotransferase (EC 2.7.1.33), encoded by 585159.3.2230_8.peg.
- D-4-Phosphopantothenate + CTP + L-cysteine -> N-((R)-4-Phosphopantothenoyl)-L-cysteine + CMP + H+ + Diphosphate in the cytosol. (R)-4-Phosphopantothenate:L-Cysteine Ligase Ec:6.3.2.5, encoded by 585159.3.1261.peg.

Genes: SAWG_RS16150, 585159.3.1756_12.peg, 585159.3.2556.peg, 585159.3.74.peg, 585159.3.73.peg, 585159.3.72.peg, 585159.3.2230_8.peg, 585159.3.1261.peg, SAWG_RS11560, 585159.3.1177_15.peg